Path2Models BMID000000141166: Cyanoamino acid metabolism
Organism: Helicobacter pylori (strain SJM180)
6 reactions and 7 genes.
The model assigns no subsystems; reactions are grouped by the KEGG pathway of their KEGG reaction, so a group may be only a fragment of its pathway. Arrows are two-way because the pipeline did not curate directions.

- (6R)-5,10-methylenetetrahydrofolate + H2O + glycine ⇌ L-serine + (6S)-5,6,7,8-tetrahydrofolate in the intracellular. 5,10-Methylenetetrahydrofolate:glycine hydroxymethyltransferase (EC 2.1.2.1), encoded by HPSJM_01005 or MetaCyc_GH29_195_MONOMER. KEGG R00945.
- H2O + gamma-Glutamyl-beta-cyanoalanine ⇌ H(+) + 3-cyano-L-alaninate + L-glutamate in the intracellular. (5-Glutamyl)-peptide:amino-acid 5-glutamyltransferase (EC 2.3.2.2), encoded by HPSJM_05540. KEGG R03970.
- H2O + gamma-glutamyl-beta-aminopropiononitrile ⇌ β-aminopropionitrile + L-glutamate in the intracellular. gamma-Glutamyl-beta-aminopropiononitrile amidohydrolase (EC 2.3.2.2), encoded by HPSJM_05540. KEGG R03971.
- formamide + H2O ⇌ NH4(+) + formate in the intracellular. Formamide amidohydrolase (EC 3.5.1.49), encoded by HPSJM_06180 or MetaCyc_GH29_1226_MONOMER. KEGG R00524.
- NH4(+) + L-aspartate(1-) ⇌ L-asparagine zwitterion + H2O in the intracellular. L-Asparagine amidohydrolase (EC 3.5.1.1, 3.5.1.38, 3.5.5.4), encoded by HPSJM_03650 or MetaCyc_GH29_722_MONOMER. KEGG R00485.
- H(+) + diphosphate(3-) + AMP + L-asparagine zwitterion ⇌ NH4(+) + ATP + L-aspartate(1-) in the intracellular. L-aspartate:ammonia ligase (AMP-forming) (EC 6.3.1.1, 6.3.5.4), encoded by HPSJM_03650. KEGG R00483.

Genes: HPSJM_03650, MetaCyc_GH29_722_MONOMER, HPSJM_01005, MetaCyc_GH29_195_MONOMER, HPSJM_05540, HPSJM_06180, MetaCyc_GH29_1226_MONOMER